Heme and Siroheme Biosynthesis in Listeria monocytogenes
Subsystem of Listeria_monocytogenes_FSL_J1-194_SEED_model (yw595/SEED), a genome-scale metabolic model of Listeria monocytogenes. It holds 11 reactions and 14 genes.

reaction | equation | compartment | EC | gene rule | PMID
rxn00029: 5-Aminolevulinate hydro-lyase(adding 5-aminolevulinate and | 2 5-Aminolevulinate => 2 H2O + H+ + Porphobilinogen | cytosol | 4.2.1.24 | (peg.1484) or (peg.1485) | -
rxn00060: Porphobilinogen ammonia-lyase (polymerizing) | H2O + 4 Porphobilinogen => 4 NH3 + Hydroxymethylbilane | cytosol | 4.3.1.8 | peg.1488 | -
rxn02264: Hydroxymethylbilane hydro-lyase(cyclizing) | Hydroxymethylbilane <=> H2O + UroporphyrinogenIII | cytosol | 4.2.1.75 | (peg.1005) or (peg.1486) or (peg.1487) | -
rxn02288: Uroporphyrinogen-III carboxy-lyase | 4 H+ + UroporphyrinogenIII <=> 4 CO2 + CoproporphyrinogenIII | cytosol | 4.1.1.37 | peg.2398 | -
rxn02287: S-Adenosyl-L-methionine:uroporphyrin-III C-methyltransferase | 2 S-Adenosyl-L-methionine + UroporphyrinogenIII <=> 2 S-Adenosyl-homocysteine + 2 H+ + Precorrin 2 | cytosol | 2.1.1.107 | peg.1005 | -
rxn02774: S-Adenosyl-L-methionine:uroporphyrin-III C-methyltransferase | NAD + Precorrin 2 <=> NADH + H+ + Sirohydrochlorin | cytosol | 1.3.1.76 | (peg.1005) or (peg.932) | -
rxn03384: Uroporphyrinogen I carboxy-lyase | 4 H+ + UroporphyrinogenI <=> 4 CO2 + CoproporphyrinogenI | cytosol | 4.1.1.37 | peg.2398 | -
rxn06591: L-glutamate-semialdehyde: NADP+ | NADPH + H+ + L-Glutamyl-tRNA-Glu <=> NADP + L-Glutamate1-semialdehyde + tRNA-Glu | cytosol | 1.2.1.70 | (peg.1489) or (peg.1490) | -
rxn01629: (S)-4-Amino-5-oxopentanoate 4,5-aminomutase | 5-Aminolevulinate <=> L-Glutamate1-semialdehyde | cytosol | 5.4.3.8 | (peg.1483) or (peg.1663) | -
rxn02304: Protoporphyrinogen-IX:oxygen oxidoreductase | 3 O2 + 2 ProtoporphyrinogenIX <=> 6 H2O + 2 Protoporphyrin | cytosol | 1.3.3.4 | peg.626 | -
rxn00224: Protoporphyrin ferro-lyase | Protoporphyrin + Fe2+ <=> Heme + 2 H+ | cytosol | 4.99.1.1 | peg.2397 | -